1965555.0 (lanl/friendlyNets): Citrate cycle (TCA cycle)
Organism: Lachnoclostridium sp. An131
7 reactions and 7 genes.
The model file names no subsystems; reactions are grouped by the subsystem or pathway that their identifiers have in BiGG, VMH, KEGG or MetaCyc, so a group may be only a fragment of its pathway.

- Succinyl-CoA + Dihydrolipoamide ⇌ S-Succinyldihydrolipoamide + CoA in the cytosol. succinyl-CoA:enzyme N6-(dihydrolipoyl)lysine S-succinyltransferase (EC 2.3.1.61), encoded by WP_242963553.1.
- L-Malate ⇌ H2O + Fumarate in the cytosol. (S)-malate hydro-lyase (fumarate-forming) (EC 4.2.1.2), encoded by WP_087164866.1 or WP_204248031.1.
- Isocitrate + NADP ⇌ NADPH + H+ + Oxalosuccinate in the cytosol. Isocitrate:NADP+ oxidoreductase (decarboxylating) (EC 1.1.1.42), encoded by WP_087165340.1.
- Oxalosuccinate + H+ → 2-Oxoglutarate + CO2 in the cytosol. oxalosuccinate carboxy-lyase (2-oxoglutarate-forming) (EC 1.1.1.42, 4.1.1.-), encoded by WP_087165340.1.
- Isocitrate ⇌ cis-Aconitate + H2O in the cytosol. isocitrate hydro-lyase (cis-aconitate-forming) (EC 4.2.1.3), encoded by WP_087166212.1.
- Citrate ⇌ H2O + cis-Aconitate in the cytosol. citrate hydro-lyase (cis-aconitate-forming) (EC 4.2.1.3, 4.2.1.4), encoded by WP_087166212.1.
- H2O + Acetyl-CoA + Oxaloacetate → CoA + H+ + Citrate in the cytosol. acetyl-CoA:oxaloacetate C-acetyltransferase (thioester-hydrolysing) (EC 2.3.3.1, 2.3.3.16, 2.3.3.3), encoded by WP_087163965.1 or WP_087166097.1.

Genes: WP_087165340.1, WP_242963553.1, WP_087164866.1, WP_204248031.1, WP_087166212.1, WP_087163965.1, WP_087166097.1